# Cardiolipin Biosynthesis CL(18:1(9Z)/18:2(9Z,12Z)/18:4(6Z,9Z,12Z,15Z)/20:5(5Z,8Z,11Z,14Z,17Z)) (SMP0653252)

Organism: Rattus norvegicus
Category: Metabolite Pathway / Metabolic

## Description
Cardiolipin (CL) is an important component of the inner mitochondrial membrane where it constitutes about 20% of the total lipid composition. It is essential for the optimal function of numerous enzymes that are involved in mitochondrial energy metabolism (Wikipedia). Cardiolipin biosynthesis occurs mainly in the mitochondria, but there also exists an alternative synthesis route for CDP-diacylglycerol that takes place in the endoplasmic reticulum. This second route may supplement this pathway. All membrane-localized enzymes are coloured dark green in the image. First, dihydroxyacetone phosphate (or glycerone phosphate) from glycolysis is used by the cytosolic enzyme glycerol-3-phosphate dehydrogenase [NAD(+)] to synthesize sn-glycerol 3-phosphate. Second, the mitochondrial outer membrane enzyme glycerol-3-phosphate acyltransferase esterifies an acyl-group to the sn-1 position of sn-glycerol 3-phosphate to form 1-acyl-sn-glycerol 3-phosphate (lysophosphatidic acid or LPA). Third, the enzyme 1-acyl-sn-glycerol-3-phosphate acyltransferase converts LPA into phosphatidic acid (PA or 1,2-diacyl-sn-glycerol 3-phosphate) by esterifying an acyl-group to the sn-2 position of the glycerol backbone. PA is then transferred to the inner mitochondrial membrane to continue cardiolipin synthesis. Fourth, magnesium-dependent phosphatidate cytidylyltransferase catalyzes the conversion of PA into CDP-diacylglycerol. Fifth, CDP-diacylglycerol--glycerol-3-phosphate 3-phosphatidyltransferase synthesizes phosphatidylglycerophosphate (PGP). Sixth, phosphatidylglycerophosphatase and protein-tyrosine phosphatase dephosphorylates PGP to form phosphatidylglycerol (PG). Last, cardiolipin synthase catalyzes the synthesis of cardiolipin by transferring a phosphatidyl group from a second CDP-diacylglycerol to PG. It requires a divalent metal cation cofactor.

## References
PMID 15057822, PMID 22673903, PMID 15489334, PMID 15632090